Path2Models BMID000000142016: Ether lipid metabolism
Organism: Sulfolobus islandicus (strain Y.N.15.51 / Yellowstone #2)
2 reactions and 1 gene.
The model assigns no subsystems; reactions are grouped by the KEGG pathway of their KEGG reaction, so a group may be only a fragment of its pathway. Arrows are two-way because the pipeline did not curate directions.

- H(+) + phosphoethanolamine + 1-O-(alk-1-enyl)-2-O-acylglycerol <=> 1-(alk-1-enyl)-2-acyl-sn-glycero-3-phosphoethanolamine + H2O in the intracellular. Plasmenylethanolamine ethanolamine phosphohydrolase (EC 3.1.4.3), encoded by YN1551_RS11105.
- H(+) + 1-(alk-1-enyl)-2-acyl-sn-glycero-3-phosphoethanolamine + CMP <=> 1-O-(alk-1-enyl)-2-O-acylglycerol + CDP-ethanolamine(1-) in the intracellular. R07384 (EC 2.7.8.1), encoded by YN1551_RS11105.